One subsystem of EMBL GEMs Clostridium saccharolyticum WM1, a genome-scale metabolic model of Clostridium saccharolyticum WM1: 89 reactions and 169 genes.
The model file names no subsystems; reactions are grouped by the subsystem or pathway that their identifiers have in BiGG, VMH, KEGG or MetaCyc, so a group may be only a fragment of its pathway.

- H+ [extracellular space] + 2 Hydroxymethyl phenol [extracellular space] <=> H+ [cytosol] + 2 Hydroxymethyl phenol [cytosol]. 2  hydroxymethyl phenol transport inout via proton symport, no gene assigned.
- H+ [extracellular space] + 2-Phosphoglycolate [extracellular space] <=> 2-Phosphoglycolate [cytosol] + H+ [cytosol]. 2 Phosphoglycolate transport inout via proton symport, no gene assigned.
- 4-Aminobenzoate [extracellular space] <=> 4-Aminobenzoate [cytosol]. 4 aminobenzoate extracellular to cytosol, no gene assigned.
- Phosphoenolpyruvate [cytosol] + N-Acetyl-D-glucosamine [extracellular space] => N-Acetyl-D-glucosamine 6-phosphate [cytosol] + Pyruvate [cytosol]. N-Acetyl-D-glucosamine transport via PEP:Pyr PTS, encoded by WP_013272835.1.
- ATP [cytosol] + H2O [cytosol] + L-Alanine [extracellular space] => ADP [cytosol] + L-Alanine [cytosol] + H+ [cytosol] + Phosphate [cytosol]. L-alanine transport via ABC system, encoded by WP_013272756.1 and WP_013272757.1 and WP_013273590.1 and WP_013273591.1 and WP_013273592.1.
- ATP [cytosol] + H2O [cytosol] + L-Arabinose [extracellular space] => ADP [cytosol] + L-Arabinose [cytosol] + H+ [cytosol] + Phosphate [cytosol]. L-arabinose transport via ABC system (EC 3.6.3.17), encoded by WP_013271988.1.
- L-Arabinose [extracellular space] + H+ [extracellular space] <=> L-Arabinose [cytosol] + H+ [cytosol]. L-arabinose transport via proton symport, encoded by WP_013271865.1.
- Phosphoenolpyruvate [cytosol] + Arbutin [extracellular space] => Arbutin 6-phosphate [cytosol] + Pyruvate [cytosol]. Arbutin transport via PEPPyr PTS, encoded by WP_013271910.1 and WP_013271949.1 and WP_013273141.1.
- Beta-Alanine [extracellular space] + H+ [extracellular space] => Beta-Alanine [cytosol] + H+ [cytosol]. Beta Alanine transport in via proton symport, encoded by WP_013272448.1.
- R R 2 3 Butanediol [cytosol] <=> R R 2 3 Butanediol [extracellular space]. R R  butanediol transport, no gene assigned.
- ATP [cytosol] + Calcium [cytosol] + H2O [cytosol] => ADP [cytosol] + H+ [cytosol] + Phosphate [cytosol] + Calcium [extracellular space]. Calcium efflux  via ABC system (EC 3.6.3, 3.6.3.8), encoded by WP_013274665.1.
- ATP [cytosol] + Cadmium [cytosol] + H2O [cytosol] => ADP [cytosol] + H+ [cytosol] + Phosphate [cytosol] + Cadmium [extracellular space]. Cadmium transport out via ABC system (EC 3.6.3.46), encoded by WP_013271969.1.
- Phosphoenolpyruvate [cytosol] + Cellobiose [extracellular space] => Pyruvate [periplasm] + 6pgg c [cytosol]. Cellobiose transport via PEP:Pyr PTS, encoded by WP_013271170.1 or WP_013271207.1.
- ATP [cytosol] + H2O [cytosol] + Choline [extracellular space] => ADP [cytosol] + Choline [cytosol] + H+ [cytosol] + Phosphate [cytosol]. Choline transport via ABC system, encoded by WP_013272953.1 and WP_013273789.1.
- ATP [cytosol] + H2O [cytosol] + Choline sulfate [extracellular space] => ADP [cytosol] + H+ [cytosol] + Phosphate [cytosol] + Choline sulfate [cytosol]. Choline sulfate transport in via ABC system, no gene assigned.
- Citrate [extracellular space] + H+ [extracellular space] + Nickel [extracellular space] => Citrate [cytosol] + H+ [cytosol] + Nickel [cytosol]. Citrate transport in via Ni complex, no gene assigned.
- ATP [cytosol] + H2O [cytosol] + Co2+ [extracellular space] => ADP [cytosol] + Co2+ [cytosol] + H+ [cytosol] + Phosphate [cytosol]. Cobalt transport via ABC system, encoded by (WP_013274308.1 and WP_013274309.1 and WP_013274310.1) or (WP_013274682.1 and WP_013274684.1 and WP_013274685.1).
- Cytosine [extracellular space] + H+ [extracellular space] => Cytosine [cytosol] + H+ [cytosol]. Cytosine transport in via proton symport, encoded by WP_013270787.1.
- ATP [cytosol] + Cu2+ [cytosol] + H2O [cytosol] => ADP [cytosol] + H+ [cytosol] + Phosphate [cytosol] + Cu2+ [extracellular space]. Copper export via ATPase (EC 3.6.3.4), encoded by WP_013273231.1.
- H+ [extracellular space] + Diacetyl [cytosol] => H+ [cytosol] + Diacetyl [extracellular space]. Diacetyl transport out via proton antiport, no gene assigned.
- D-Alanine [extracellular space] + H+ [extracellular space] <=> D-Alanine [cytosol] + H+ [cytosol]. D-alanine transport via proton symport, encoded by WP_013270991.1 or WP_013274544.1.
- Dodecanoate (n-C12:0) [periplasm] + H+ [periplasm] => Dodecanoate (n-C12:0) [cytosol] + H+ [cytosol]. Dodecanoate transport via proton symport, no gene assigned.
- H+ [extracellular space] + Dextrin [extracellular space] => H+ [cytosol] + Dextrin [cytosol]. Dextrin transport in via proton symport, no gene assigned.
- ATP [cytosol] + H2O [cytosol] + Cys-Gly [extracellular space] => ADP [cytosol] + Cys-Gly [cytosol] + H+ [cytosol] + Phosphate [cytosol]. Dipeptide transport via ABC system  cgly, encoded by WP_013272520.1 and WP_013272525.1 and WP_013272914.1 and WP_013272915.1.
- H+ [extracellular space] + D-Serine [extracellular space] <=> H+ [cytosol] + D-Serine [cytosol]. D-serine transport via proton symport, encoded by WP_013274544.1.
- Ethanolamine [extracellular space] + H+ [extracellular space] => Ethanolamine [cytosol] + H+ [cytosol]. Ethanolamine transport inout via proton symport, encoded by WP_013272195.1.
- ATP [cytosol] + H2O [cytosol] + Fe2+ [extracellular space] => ADP [cytosol] + Fe2+ [cytosol] + H+ [cytosol] + Phosphate [cytosol]. Iron (II) transport via ABC system, encoded by WP_013271520.1 or WP_013272670.1 or (WP_013271618.1 and WP_013273927.1) or (WP_013271677.1 and WP_013271678.1) or (WP_013273183.1 and WP_013274818.1 and WP_081443084.1).
- ATP [cytosol] + H2O [cytosol] + Fe3+ [extracellular space] => ADP [cytosol] + Fe3+ [cytosol] + H+ [cytosol] + Phosphate [cytosol]. Iron (III) transport via ABC system (EC 3.6.3.30), encoded by (WP_013271833.1 and WP_013272801.1 and WP_013272804.1) or (WP_013272463.1 and WP_013272801.1 and WP_013272804.1) or (WP_013272801.1 and WP_013272803.1 and WP_013272804.1).
- H+ [extracellular space] + Folate [extracellular space] <=> H+ [cytosol] + Folate [cytosol]. Folate transport via proton simport, no gene assigned.
- Formate [extracellular space] + H+ [extracellular space] => Formate [cytosol] + H+ [cytosol]. Formate transport in via proton symport, encoded by WP_013271847.1.
- Phosphoenolpyruvate [cytosol] + D-Fructose [extracellular space] => D-Fructose 1-phosphate [cytosol] + Pyruvate [cytosol]. D-fructose transport via PEP:Pyr PTS, encoded by WP_013271935.1 or WP_013273094.1 or (WP_013271931.1 and WP_013271932.1) or (WP_013271932.1 and WP_013271948.1) or (WP_013271949.1 and WP_013273094.1 and WP_013273141.1) or (WP_013270942.1 and WP_013270943.1 and WP_013270944.1 and WP_013270945.1 and WP_013271949.1 and WP_013273141.1).
- ATP [cytosol] + H2O [cytosol] + D-Galactose [extracellular space] => ADP [cytosol] + D-Galactose [cytosol] + H+ [cytosol] + Phosphate [cytosol]. D-galactose transport via ABC system (EC 3.6.3.17), encoded by WP_013273032.1 or (WP_013273031.1 and WP_013273033.1 and WP_041709142.1).
- Phosphoenolpyruvate [cytosol] + Galactitol [extracellular space] => Galactitol 1-phosphate [cytosol] + Pyruvate [cytosol]. Galactitol transport via PEP:Pyr PTS, encoded by WP_013272652.1 and WP_013272653.1 and WP_013272654.1.
- Phosphoenolpyruvate [cytosol] + D-Glucosamine [extracellular space] => D-Glucosamine 6-phosphate [cytosol] + Pyruvate [cytosol]. D-glucosamine transport via PEP:Pyr PTS, encoded by WP_013271949.1 and WP_013271953.1 and WP_013273141.1.
- H+ [extracellular space] + D Gluconate [extracellular space] => H+ [cytosol] + D Gluconate [cytosol]. D gluconate transport via proton symport, encoded by WP_013274206.1.
- D-Gluconate [extracellular space] + H+ [extracellular space] <=> D-Gluconate [cytosol] + H+ [cytosol]. D-gluconate transport via proton symport, reversible, encoded by WP_013274206.1.
- Phosphoenolpyruvate [cytosol] + D-Glucose [extracellular space] => D-Glucose 6-phosphate [cytosol] + Pyruvate [cytosol]. D-glucose transport via PEP:Pyr PTS, encoded by WP_013271949.1 and WP_013272479.1 and WP_013273141.1.
- D-Glucuronate [extracellular space] + H+ [extracellular space] <=> D-Glucuronate [cytosol] + H+ [cytosol]. D-glucuronate transport via proton symport, reversible, no gene assigned.
- ATP [cytosol] + H2O [cytosol] + L-Glutamine [extracellular space] => ADP [cytosol] + L-Glutamine [cytosol] + H+ [cytosol] + Phosphate [cytosol]. L-glutamine transport via ABC system (EC 3.6.3.21), encoded by (WP_013271214.1 and WP_013271215.1 and WP_013271216.1) or (WP_013273192.1 and WP_013273193.1 and WP_013273194.1 and WP_013273195.1) or (WP_013274515.1 and WP_013274516.1 and WP_013274517.1 and WP_085952061.1).
- ATP [cytosol] + H2O [cytosol] + L-Glutamate [extracellular space] => ADP [cytosol] + L-Glutamate [cytosol] + H+ [cytosol] + Phosphate [cytosol]. L-glutamate transport via ABC system (EC 3.6.3.21), encoded by WP_013273706.1 and WP_085952061.1.
- L-Glutamate [extracellular space] + H+ [extracellular space] <=> L-Glutamate [cytosol] + H+ [cytosol]. L glutamate transport via proton symport  reversible, encoded by WP_013272472.1.
- L-Glutamate [extracellular space] + Sodium [extracellular space] => L-Glutamate [cytosol] + Sodium [cytosol]. Na+/glutamate symport, encoded by WP_013271656.1 or WP_013272472.1.
- Glycine betaine [extracellular space] + H+ [extracellular space] <=> Glycine betaine [cytosol] + H+ [cytosol]. Glycine betaine transport via proton symport, reversible, no gene assigned.
- ATP [cytosol] + H2O [cytosol] + Glycerol 3-phosphate [extracellular space] => ADP [cytosol] + Glycerol 3-phosphate [cytosol] + H+ [cytosol] + Phosphate [cytosol]. Sn-Glycerol 3-phosphate transport via ABC system (EC 3.6.3.20), encoded by (WP_013271710.1 and WP_013274788.1 and WP_013274790.1) or (WP_013270793.1 and WP_013271512.1 and WP_013271708.1 and WP_013271925.1) or (WP_013270844.1 and WP_013271662.1 and WP_013273610.1 and WP_085952054.1) or (WP_013270844.1 and WP_013272595.1 and WP_013274235.1 and WP_013274789.1).
- Glycerol [extracellular space] => Glycerol [cytosol]. Glycerol transport via uniport (facilitated diffusion), encoded by WP_013273702.1.
- H+ [periplasm] + Hexadecanoate (n-C16:0) [periplasm] => H+ [cytosol] + Hexadecanoate (n-C16:0) [cytosol]. Hexadecanoate transport via proton symport, encoded by WP_013271105.1.
- H+ [extracellular space] + L-Histidine [extracellular space] <=> H+ [cytosol] + L-Histidine [cytosol]. L histidine reversible transport via proton symport, encoded by WP_013272448.1.
- H+ [extracellular space] + Hydroquinone [extracellular space] <=> H+ [cytosol] + Hydroquinone [cytosol]. Hydroquinone transport inout via proton symport, no gene assigned.
- ATP [cytosol] + H2O [cytosol] + L-Isoleucine [extracellular space] => ADP [cytosol] + H+ [cytosol] + L-Isoleucine [cytosol] + Phosphate [cytosol]. L-isoleucine transport via ABC system, encoded by WP_013272756.1 and WP_013272757.1 and WP_013273590.1 and WP_013273591.1 and WP_013273592.1.
- H+ [extracellular space] + L-Isoleucine [extracellular space] <=> H+ [cytosol] + L-Isoleucine [cytosol]. L isoleucine reversible transport via proton symport, encoded by WP_013270859.1 or (WP_013273689.1 and WP_013273690.1).
- Potassium [extracellular space] => Potassium [cytosol]. Potassium transport via uniport (facilitated diffusion), encoded by WP_013273566.1 and WP_013273567.1.
- ATP [cytosol] + H2O [cytosol] + Lactose [extracellular space] => ADP [cytosol] + H+ [cytosol] + Lactose [cytosol] + Phosphate [cytosol]. Lactose transport via ABC system (import), encoded by (WP_013270803.1 and WP_013270804.1 and WP_013271892.1) or (WP_013271710.1 and WP_013271892.1 and WP_013274788.1).
- ATP [cytosol] + H2O [cytosol] + L-Leucine [extracellular space] => ADP [cytosol] + H+ [cytosol] + L-Leucine [cytosol] + Phosphate [cytosol]. L-leucine transport via ABC system, encoded by WP_013272756.1 and WP_013272757.1 and WP_013273590.1 and WP_013273591.1 and WP_013273592.1.
- H+ [extracellular space] + L-Leucine [extracellular space] <=> H+ [cytosol] + L-Leucine [cytosol]. L leucine reversible transport via proton symport, encoded by WP_013270859.1 or (WP_013273689.1 and WP_013273690.1).
- L-Lactate [cytosol] + Sodium [cytosol] + 2 H+ [extracellular space] + L-Malate [extracellular space] => 2 H+ [cytosol] + L-Malate [cytosol] + L-Lactate [extracellular space] + Sodium [extracellular space]. Malate HNa lactate antiporter, encoded by WP_013272150.1.
- ATP [cytosol] + H2O [cytosol] + Maltose [extracellular space] => ADP [cytosol] + H+ [cytosol] + Maltose [cytosol] + Phosphate [cytosol]. Maltose transport via ABC system (EC 3.6.3.19), encoded by (WP_013271140.1 and WP_013271925.1 and WP_013273583.1) or (WP_013274765.1 and WP_013274766.1 and WP_013274767.1) or (WP_013270793.1 and WP_013271512.1 and WP_013271708.1 and WP_013271925.1).
- Phosphoenolpyruvate [cytosol] + Maltose [extracellular space] => Maltose 6'-phosphate [cytosol] + Pyruvate [cytosol]. Maltose transport via PEP:Pyr PTS, no gene assigned.
- Phosphoenolpyruvate [cytosol] + D-Mannose [extracellular space] => D-Mannose 6-phosphate [cytosol] + Pyruvate [cytosol]. D-mannose transport via PEP:Pyr PTS, encoded by WP_013271932.1 or (WP_013271932.1 and WP_013271949.1 and WP_013273141.1).
- ATP [cytosol] + H2O [cytosol] + Mannotetraose [extracellular space] => ADP [cytosol] + H+ [cytosol] + Phosphate [cytosol] + Mannotetraose [cytosol]. Mannotetraose transport via ABC transporter, no gene assigned.
- ATP [cytosol] + H2O [cytosol] + L-Methionine [extracellular space] => ADP [cytosol] + H+ [cytosol] + L-Methionine [cytosol] + Phosphate [cytosol]. L-methionine transport via ABC system, encoded by WP_013272997.1 and WP_013272998.1 and WP_013272999.1.
- ATP [cytosol] + H2O [cytosol] + Magnesium [extracellular space] => ADP [cytosol] + H+ [cytosol] + Magnesium [cytosol] + Phosphate [cytosol]. Magnesium transport via ABC system (EC 3.6.3.2), encoded by WP_013271391.1.
- Magnesium [extracellular space] => Magnesium [cytosol]. Magnesium transport in/out via permease (no H+), encoded by WP_013272006.1 or WP_049791685.1.
- ATP [cytosol] + H2O [cytosol] + Molybdate [extracellular space] => ADP [cytosol] + H+ [cytosol] + Molybdate [cytosol] + Phosphate [cytosol]. Molybdate transport via ABC system (EC 3.6.3.29), encoded by WP_013272802.1 or (WP_013273897.1 and WP_013273898.1 and WP_013273899.1) or (WP_013271369.1 and WP_013272808.1 and WP_013273896.1 and WP_013274759.1) or (WP_013273897.1 and WP_013273898.1 and WP_013273899.1 and WP_013273900.1).
- H+ [periplasm] + Ammonium [periplasm] => H+ [cytosol] + Ammonium [cytosol]. Ammonia ireversible transport (periplasm), encoded by WP_013271251.1.
- ATP [cytosol] + H2O [cytosol] + Phosphate [extracellular space] => ADP [cytosol] + H+ [cytosol] + 2 Phosphate [cytosol]. Phosphate transport via ABC system (EC 3.6.3.27), encoded by WP_013271100.1 or (WP_013271100.1 and WP_013271101.1 and WP_013271102.1 and WP_013271103.1).
- 3 Sodium [extracellular space] + Phosphate [extracellular space] => 3 Sodium [cytosol] + Phosphate [cytosol]. Phosphate transport in/out via three Na+ symporter, encoded by WP_013272817.1.
- ATP [cytosol] + H2O [cytosol] + L-Proline [extracellular space] => ADP [cytosol] + H+ [cytosol] + Phosphate [cytosol] + L-Proline [cytosol]. L-proline transport via ABC system, encoded by WP_013272953.1 and WP_013273789.1.
- ATP [cytosol] + H2O [cytosol] + Putrescine [extracellular space] => ADP [cytosol] + H+ [cytosol] + Phosphate [cytosol] + Putrescine [cytosol]. Putrescine transport via ABC system (EC 3.6.3.31), encoded by WP_013273187.1 and WP_013273663.1 and WP_013274465.1 and WP_013274466.1.
- H+ [extracellular space] + Raffinose [extracellular space] => H+ [cytosol] + Raffinose [cytosol]. Raffinose transport in via proton symport, no gene assigned.
- H+ [extracellular space] + Riboflavin [extracellular space] => H+ [cytosol] + Riboflavin [cytosol]. Riboflavin transport in via proton symport, encoded by WP_013272056.1.
- 3 H+ [cytosol] + NAD+ [cytosol] + Ferredoxin (reduced form 4:2) [cytosol] => NADH [cytosol] + 2 H+ [extracellular space] + Ferredoxin (oxidized form 4:2) [cytosol]. Ferredoxin:NAD oxidoreductase ( 2 protons traslocation), encoded by WP_013272332.1 and WP_013272333.1 and WP_013272334.1 and WP_013272335.1 and WP_013272336.1 and WP_013272337.1.
- Phosphoenolpyruvate [cytosol] + Salicin [extracellular space] => Pyruvate [cytosol] + Salicin 6-phosphate [cytosol]. Salicin transport via PEP:Pyr PTS, encoded by WP_013271910.1 and WP_013271949.1 and WP_013273141.1.
- H+ [extracellular space] + Sulfate [extracellular space] => H+ [cytosol] + Sulfate [cytosol]. Sulfate transport in via proton symport, encoded by WP_013273176.1 or WP_041709083.1.
- ATP [cytosol] + H2O [cytosol] + Spermidine [extracellular space] => ADP [cytosol] + H+ [cytosol] + Phosphate [cytosol] + Spermidine [cytosol]. Spermidine transport via ABC system (EC 3.6.3.31), encoded by WP_013273187.1 and WP_013273663.1 and WP_013274465.1 and WP_013274466.1.
- Sulfur [extracellular space] <=> Sulfur [cytosol]. Sulfur diffusion, spontaneous (no gene).
- Phosphoenolpyruvate [cytosol] + Sucrose [extracellular space] => Pyruvate [cytosol] + Sucrose 6-phosphate [cytosol]. Sucrose transport via PEP:Pyr PTS, encoded by WP_013271949.1 and WP_013273141.1 and WP_013274348.1.
- ATP [cytosol] + H2O [cytosol] + Sulfate [extracellular space] => ADP [cytosol] + H+ [cytosol] + Phosphate [cytosol] + Sulfate [cytosol]. Sulfate transport via ABC system (EC 3.6.3.25), encoded by WP_013271369.1 and WP_013272808.1 and WP_013273896.1 and WP_013274759.1.
- ATP [cytosol] + H2O [cytosol] + Taurine [extracellular space] => ADP [cytosol] + H+ [cytosol] + Phosphate [cytosol] + Taurine [cytosol]. Taurine transport via ABC system (EC 3.6.3.36), encoded by WP_013273998.1 and WP_013273999.1 and WP_013274000.1.
- ATP [cytosol] + H2O [cytosol] + Thiosulfate [extracellular space] => ADP [cytosol] + H+ [cytosol] + Phosphate [cytosol] + Thiosulfate [cytosol]. Thiosulfate transport via ABC system (EC 3.6.3.25), encoded by WP_013271369.1 and WP_013272808.1 and WP_013273896.1 and WP_013274759.1.
- H+ [periplasm] + Tetradecanoate (n-C14:0) [periplasm] => H+ [cytosol] + Tetradecanoate (n-C14:0) [cytosol]. Tetradecanoate transport via proton symport, no gene assigned.
- H+ [extracellular space] + Uracil [extracellular space] => H+ [cytosol] + Uracil [cytosol]. Uracil transport in via proton symport, encoded by WP_013270784.1.
- H+ [extracellular space] + Urate [extracellular space] <=> H+ [cytosol] + Urate [cytosol]. Urate permease, encoded by WP_013273304.1.
- ATP [cytosol] + H2O [cytosol] + L-Valine [extracellular space] => ADP [cytosol] + H+ [cytosol] + Phosphate [cytosol] + L-Valine [cytosol]. L-valine transport via ABC system, encoded by WP_013272756.1 and WP_013272757.1 and WP_013273590.1 and WP_013273591.1 and WP_013273592.1.
- H+ [extracellular space] + L-Valine [extracellular space] <=> H+ [cytosol] + L-Valine [cytosol]. L valine reversible transport via proton symport, encoded by WP_013270859.1 or (WP_013273689.1 and WP_013273690.1).
- H+ [extracellular space] + Xanthine [extracellular space] => H+ [cytosol] + Xanthine [cytosol]. Xanthine transport in via proton symport, encoded by WP_013272948.1 or WP_013273304.1.
- ATP [cytosol] + H2O [cytosol] + D-Xylose [extracellular space] => ADP [cytosol] + H+ [cytosol] + Phosphate [cytosol] + D-Xylose [cytosol]. D-xylose transport via ABC system, encoded by (WP_013271904.1 and WP_013273647.1 and WP_085952059.1) or (WP_013274380.1 and WP_013274386.1 and WP_041708709.1).
- ATP [cytosol] + H2O [cytosol] + Zinc [extracellular space] => ADP [cytosol] + H+ [cytosol] + Phosphate [cytosol] + Zinc [cytosol]. Zinc transport via ABC system (EC 3.6.3.5), encoded by WP_013274727.1 and WP_013274728.1 and WP_013274729.1.
- ATP [cytosol] + H2O [cytosol] + D-Ribose [extracellular space] => ADP [cytosol] + H+ [cytosol] + Phosphate [cytosol] + D-Ribose [cytosol]. D-ribose transport via ABC system (EC 3.6.3.17), encoded by (WP_013270996.1 and WP_013272941.1 and WP_013272944.1 and WP_081443078.1) or (WP_013272569.1 and WP_013272572.1 and WP_013272580.1 and WP_013273646.1).
- ATP [cytosol] + H2O [cytosol] + D-Ribose [cytosol] => ADP [cytosol] + H+ [cytosol] + Phosphate [cytosol] + D-Ribose [extracellular space]. D ribose transport out via ABC system, encoded by WP_013272569.1 and WP_013272572.1 and WP_013272580.1 and WP_013273646.1.

Subsystem: Transport